One subsystem of Path2Models BMID000000142754, a genome-scale metabolic model of Mycobacterium sp. MOTT36Y: 21 reactions and 13 genes.
The model assigns no subsystems; reactions are grouped by the KEGG pathway of their KEGG reaction, so a group may be only a fragment of its pathway. Arrows are two-way because the pipeline did not curate directions.

1. 5,10-methylenetetrahydrofolate,NADPH:dUMP C-methyltransferase, EC 2.1.1.148
   H(+) + (6R)-5,10-methylenetetrahydrofolate + dUMP + NADPH <-> dTMP + NADP(+) + (6S)-5,6,7,8-tetrahydrofolate  (intracellular)
   Genes: W7S_17375

2. 5,10-Methylenetetrahydrofolate:dUMP C-methyltransferase, EC 2.1.1.45
   (6R)-5,10-methylenetetrahydrofolate + dUMP <-> dTMP + dihydrofolate(2-)  (intracellular)
   Genes: W7S_17395

3. 5,6,7,8-tetrahydrofolate:NAD+ oxidoreductase, EC 1.5.1.3
   H(+) + NADH(2-) + dihydrofolate(2-) <-> (6S)-5,6,7,8-tetrahydrofolate + NAD(+)  (intracellular)
   Genes: W7S_17390

4. dihydrofolate:NAD+ oxidoreductase, EC 1.5.1.3
   H(+) + NADH(2-) + folate <-> dihydrofolate(2-) + NAD(+)  (intracellular)
   Genes: W7S_17390

5. 5,6,7,8-tetrahydrofolate:NADP+ oxidoreductase, EC 1.5.1.3
   H(+) + dihydrofolate(2-) + NADPH <-> NADP(+) + (6S)-5,6,7,8-tetrahydrofolate  (intracellular)
   Genes: W7S_17390

6. dihydrofolate:NADP+ oxidoreductase, EC 1.5.1.3
   H(+) + NADPH + folate <-> dihydrofolate(2-) + NADP(+)  (intracellular)
   Genes: W7S_17390

7. 5,10-methylenetetrahydrofolate:NADP+ oxidoreductase, EC 1.5.1.5
   (6R)-5,10-methylenetetrahydrofolate + NADP(+) <-> (6R)-5,10-methenyltetrahydrofolate + NADPH  (intracellular)
   Genes: W7S_20950

8. R04326, EC 2.1.2.2
   H2O + N(1)-(5-phospho-D-ribosyl)glycinamide(1-) + (6R)-5,10-methenyltetrahydrofolate <-> 2 H(+) + N(2)-formyl-N(1)-(5-phospho-D-ribosyl)glycinamide(2-) + (6S)-5,6,7,8-tetrahydrofolate  (intracellular)
   Genes: W7S_04695 or W7S_23515

9. 10-Formyltetrahydrofolate:5'-phosphoribosylglycinamide formyltransferase, EC 2.1.2.2
   H(+) + N(2)-formyl-N(1)-(5-phospho-D-ribosyl)glycinamide(2-) + (6S)-5,6,7,8-tetrahydrofolate <-> 10-formyltetrahydrofolate(2-) + N(1)-(5-phospho-D-ribosyl)glycinamide(1-)  (intracellular)
   Genes: W7S_04695 or W7S_23515 or W7S_04700

10. 10-Formyltetrahydrofolate:5'-phosphoribosyl-5-amino-4-imidazolecarboxamide formyltransferase, EC 2.1.2.3
   10-formyltetrahydrofolate(2-) + 5-amino-1-(5-phospho-D-ribosyl)imidazole-4-carboxamide(2-) <-> 5-formamido-1-(5-phospho-D-ribosyl)imidazole-4-carboxamide(2-) + (6S)-5,6,7,8-tetrahydrofolate  (intracellular)
   Genes: W7S_04700 or W7S_04695 or W7S_23515

11. 5,10-Methylenetetrahydrofolate:glycine hydroxymethyltransferase, EC 2.1.2.1
   (6R)-5,10-methylenetetrahydrofolate + H2O + glycine <-> L-serine + (6S)-5,6,7,8-tetrahydrofolate  (intracellular)
   Genes: W7S_05480 or W7S_10595

12. S-aminomethyldihydrolipoylprotein:(6S)-tetrahydrofolate aminomethyltransferase (ammonia-forming), EC 2.1.2.10
   NH4(+) + dihydrolipoylprotein + (6R)-5,10-methylenetetrahydrofolate <-> (6S)-5,6,7,8-tetrahydrofolate + S(8)-aminomethyldihydrolipoylprotein  (intracellular)
   Genes: W7S_10595 or W7S_05480

13. 5-Methyltetrahydrofolate:L-homocysteine S-methyltransferase, EC 2.1.1.13, 2.1.1.14
   L-methionine zwitterion + (6S)-5,6,7,8-tetrahydrofolate <-> homocysteine zwitterion + 5-methyltetrahydrofolate(2-)  (intracellular)
   Genes: W7S_11480 or W7S_05705 or W7S_07540

14. 10-Formyltetrahydrofolate:L-methionyl-tRNA N-formyltransferase, EC 2.1.2.9
   (6S)-5,6,7,8-tetrahydrofolate + N-formylmethionyl-tRNA(fMet) <-> 10-formyltetrahydrofolate(2-) + Met-tRNA(Met)  (intracellular)
   Genes: W7S_16130

15. 5,10-Methenyltetrahydrofolate 5-hydrolase (decyclizing), EC 3.5.4.9, 6.3.4.3
   H2O + (6R)-5,10-methenyltetrahydrofolate <-> H(+) + 10-formyltetrahydrofolate(2-)  (intracellular)
   Genes: W7S_20950

16. Formate:tetrahydrofolate ligase (ADP-forming), EC 3.5.4.9, 6.3.4.3
   ATP + formate + (6S)-5,6,7,8-tetrahydrofolate <-> 10-formyltetrahydrofolate(2-) + ADP + phosphate  (intracellular)
   Genes: W7S_04695 or W7S_04700 or W7S_23515

17. 5,6,7,8-tetrahydrofolate:NAD+ oxidoreductase, EC 1.5.1.3
   2 H(+) + 2 NADH(2-) + folate <-> (6S)-5,6,7,8-tetrahydrofolate + 2 NAD(+)  (intracellular)
   Genes: W7S_17390

18. 5,10-methylenetetrahydrofolate:NAD+ oxidoreductase, EC 1.5.1.15, 1.5.1.5
   (6R)-5,10-methylenetetrahydrofolate + NAD(+) <-> NADH(2-) + (6R)-5,10-methenyltetrahydrofolate  (intracellular)
   Genes: W7S_20950

19. S-Aminomethyldihydrolipoylprotein:(6S)-tetrahydrofolate aminomethyltransferase (ammonia-forming), EC 2.1.2.10
   H2O + (6R)-5,10-methenyltetrahydrofolate <-> H(+) + 5-Formyltetrahydrofolate  (intracellular)
   Genes: W7S_10595

20. 5,6,7,8-tetrahydrofolate:NADP+ oxidoreductase, EC 1.5.1.3
   2 H(+) + 2 NADPH + folate <-> 2 NADP(+) + (6S)-5,6,7,8-tetrahydrofolate  (intracellular)
   Genes: W7S_17390

21. 5,10-Methylenetetrahydrofolate:D-alanine 2-hydroxymethyltransferase, EC 2.1.2.7
   D-alanine zwitterion + (6R)-5,10-methylenetetrahydrofolate + H2O <-> 2-methylserine zwitterion + (6S)-5,6,7,8-tetrahydrofolate  (intracellular)
   Genes: W7S_05480 or W7S_10595

Subsystem: One carbon pool by folate